Glycine, serine and threonine metabolism in Veillonella parvula (strain ATCC 10790 / DSM 2008 / JCM 12972 / Te3)
Subsystem of Path2Models BMID000000141083, a genome-scale metabolic model of Veillonella parvula (strain ATCC 10790 / DSM 2008 / JCM 12972 / Te3). It holds 23 reactions and 33 genes.
The model assigns no subsystems; reactions are grouped by the KEGG pathway of their KEGG reaction, so a group may be only a fragment of its pathway. Arrows are two-way because the pipeline did not curate directions.

1. 2-Phospho-D-glycerate 2,3-phosphomutase, EC 5.4.2.1, 5.4.2.4
   3-phospho-D-glycerate <=> 2-phospho-D-glycerate  (intracellular)
   Genes: Vpar_1087 or MetaCyc_GHOS_938_MONOMER or MetaCyc_GHOS_1116_MONOMER

2. ATP:L-aspartate 4-phosphotransferase, EC 2.7.2.4
   ATP + L-aspartate(1-) <=> 4-phosphonato-L-aspartic acid(2-) + ADP  (intracellular)
   Genes: Vpar_1126 or MetaCyc_GHOS_1155_MONOMER or MetaCyc_GHOS_1301_MONOMER

3. L-Aspartate-4-semialdehyde:NADP+ oxidoreductase (phosphorylating), EC 1.2.1.11
   H(+) + 4-phosphonato-L-aspartic acid(2-) + NADPH <=> L-aspartate 4-semialdehyde + NADP(+) + phosphate  (intracellular)
   Genes: Vpar_0929 or MetaCyc_GHOS_956_MONOMER

4. L-Homoserine:NAD+ oxidoreductase, EC 1.1.1.3
   H(+) + NADH(2-) + L-aspartate 4-semialdehyde <=> L-homoserine zwitterion + NAD(+)  (intracellular)
   Genes: Vpar_0899

5. ATP:L-homoserine O-phosphotransferase, EC 2.7.1.39
   H(+) + O-phosphonato-L-homoserine(2-) + ADP <=> ATP + L-homoserine zwitterion  (intracellular)
   Genes: Vpar_0900 or MetaCyc_GHOS_927_MONOMER

6. L-homoserine:NADP+ oxidoreductase, EC 1.1.1.3
   H(+) + L-aspartate 4-semialdehyde + NADPH <=> L-homoserine zwitterion + NADP(+)  (intracellular)
   Genes: Vpar_0899 or MetaCyc_GHOS_926_MONOMER

7. D-Glycerate:NADP+ 2-oxidoreductase, EC 1.1.1.79, 1.1.1.81, 1.1.1.92
   H(+) + 3-hydroxypyruvate + NADPH <=> D-glycerate + NADP(+)  (intracellular)
   Genes: Vpar_0250

8. D-Glycerate:NAD+ 2-oxidoreductase, EC 1.1.1.26, 1.1.1.29, 1.1.1.79, 1.1.1.81
   H(+) + NADH(2-) + 3-hydroxypyruvate <=> D-glycerate + NAD(+)  (intracellular)
   Genes: Vpar_0250

9. dihydrolipoylprotein:NAD+ oxidoreductase, EC 1.8.1.4
   H(+) + NADH(2-) + lipoylprotein <=> dihydrolipoylprotein + NAD(+)  (intracellular)
   Genes: Vpar_0470

10. S-aminomethyldihydrolipoylprotein:(6S)-tetrahydrofolate aminomethyltransferase (ammonia-forming), EC 2.1.2.10
   NH4(+) + dihydrolipoylprotein + (6R)-5,10-methylenetetrahydrofolate <=> (6S)-5,6,7,8-tetrahydrofolate + S(8)-aminomethyldihydrolipoylprotein  (intracellular)
   Genes: Vpar_1093

11. 5,10-Methylenetetrahydrofolate:glycine hydroxymethyltransferase, EC 2.1.2.1
   (6R)-5,10-methylenetetrahydrofolate + H2O + glycine <=> L-serine + (6S)-5,6,7,8-tetrahydrofolate  (intracellular)
   Genes: Vpar_1093 or MetaCyc_GHOS_1122_MONOMER

12. L-serine ammonia-lyase, EC 4.2.1.13, 4.3.1.15, 4.3.1.17, 4.3.1.19
   NH4(+) + pyruvate <=> L-serine  (intracellular)
   Genes: Vpar_1522 or Vpar_1523 or Vpar_1440 or MetaCyc_GHOS_1485_MONOMER

13. CDP-diacylglycerol:L-serine 3-phosphatidyltransferase, EC 2.7.8.8
   H(+) + CMP + 3-sn-phosphatidyl-L-serine <=> a CDP-diacylglycerol + L-serine  (intracellular)
   Genes: Vpar_1051 or MetaCyc_GHOS_1080_MONOMER

14. L-serine hydro-lyase [adding 1-C-(indol-3-yl)glycerol 3-phosphate; L-tryptophan and glyceraldehyde-3-phosphate-forming], EC 4.2.1.20
   H2O + D-glyceraldehyde 3-phosphate + L-tryptophan zwitterion <=> L-serine + (1S,2R)-1-C-(indol-3-yl)glycerol 3-phosphate(2-)  (intracellular)
   Genes: Vpar_0162 or Vpar_0163 or MetaCyc_GHOS_166_MONOMER

15. L-Serine:glyoxylate aminotransferase, EC 2.6.1.45
   L-serine + glyoxylate <=> glycine + 3-hydroxypyruvate  (intracellular)
   Genes: Vpar_1093

16. Acetyl-CoA:glycine C-acetyltransferase, EC 2.3.1.29, 2.3.1.37
   H(+) + CoA + L-2-amino-3-oxobutanoate <=> acetyl-CoA(4-) + glycine  (intracellular)
   Genes: Vpar_1005

17. L-serine hydro-lyase (adding homocysteine; L-cystathionine-forming), EC 4.2.1.22
   H2O + L-cystathionine dizwitterion <=> homocysteine zwitterion + L-serine  (intracellular)
   Genes: MetaCyc_GHOS_144_MONOMER or MetaCyc_GHOS_1642_MONOMER

18. Trimethylaminoacetate:L-homosysteine S-methyltransferase, EC 2.1.1.5
   homocysteine zwitterion + betaine <=> N,N-dimethylglycine zwitterion + L-methionine zwitterion  (intracellular)
   Genes: Vpar_0359 or Vpar_1850

19. L-threonine:NAD+ oxidoreductase, EC 1.1.1.103
   2 H(+) + NADH(2-) + L-2-amino-3-oxobutanoate <=> L-threonine zwitterion + NAD(+)  (intracellular)
   Genes: MetaCyc_GHOS_677_MONOMER

20. L-threonine ammonia-lyase (2-oxobutanoate-forming), EC 4.3.1.19
   NH4(+) + 2-oxobutanoate <=> L-threonine zwitterion  (intracellular)
   Genes: Vpar_1440 or MetaCyc_GHOS_1485_MONOMER

21. O-phospho-L-homoserine phosphate-lyase (adding water;L-threonine-forming), EC 4.2.3.1, 4.2.99.2
   O-phosphonato-L-homoserine(2-) + H2O <=> L-threonine zwitterion + phosphate  (intracellular)
   Genes: Vpar_1282 or MetaCyc_GHOS_1314_MONOMER

22. L-cystathionine cysteine-lyase (deaminating; 2-oxobutanoate-forming), EC 4.4.1.1
   H2O + L-cystathionine dizwitterion <=> NH4(+) + 2-oxobutanoate + L-cysteine zwitterion  (intracellular)
   Genes: MetaCyc_GHOS_1642_MONOMER

23. aminoacetone:oxygen oxidoreductase(deaminating), EC 1.4.3.21, 1.4.3.4
   NH4(+) + hydrogen peroxide + methylglyoxal <=> ammonioacetone + H2O + dioxygen  (intracellular)

Genes: Vpar_1087, MetaCyc_GHOS_938_MONOMER, MetaCyc_GHOS_1116_MONOMER, Vpar_0250, Vpar_1126, MetaCyc_GHOS_1155_MONOMER, MetaCyc_GHOS_1301_MONOMER, Vpar_1093, MetaCyc_GHOS_1122_MONOMER, Vpar_1440, MetaCyc_GHOS_1485_MONOMER, Vpar_1282, MetaCyc_GHOS_1314_MONOMER, Vpar_1005, Vpar_0929, MetaCyc_GHOS_956_MONOMER, Vpar_1522, Vpar_1523, Vpar_0900, MetaCyc_GHOS_927_MONOMER, Vpar_0899, MetaCyc_GHOS_926_MONOMER, Vpar_0470, Vpar_1051, MetaCyc_GHOS_1080_MONOMER, Vpar_0162, Vpar_0163, MetaCyc_GHOS_166_MONOMER, Vpar_0359, Vpar_1850, MetaCyc_GHOS_144_MONOMER, MetaCyc_GHOS_1642_MONOMER, MetaCyc_GHOS_677_MONOMER